One subsystem of SRR9275321.asm1 (Gibbons-Lab/2021_microbiome_course_data), a genome-scale metabolic model of an organism or community that the file does not name: 4 reactions and 3 genes.
The model file names no subsystems; reactions are grouped by the subsystem or pathway that their identifiers have in BiGG, VMH, KEGG or MetaCyc, so a group may be only a fragment of its pathway.

1. 2-dehydro-3-deoxy-phosphogluconate aldolase, EC 4.1.3.16, 4.1.3.42
   4 Hydroxy 2 oxoglutarate <=> Glyoxylate + Pyruvate  (cytosol)

2. Glyoxylate oxidase
   Glyoxylate + H2O + NAD+ => 2 H+ + NADH + Oxalate  (cytosol)
   Genes: k141_34_297

3. Serine-glyoxilate aminotransferase, EC 2.6.1.45
   Glyoxylate + L-Serine <=> Glycine + Hydroxypyruvate  (cytosol)

4. (3R)-3-Hydroxybutanoyl-CoA hydro-lyase, EC 4.2.1.55
   (R)-3-Hydroxybutyryl-CoA <=> Crotonoyl-CoA + H2O  (cytosol)
   Genes: k141_36_50 or k141_36_51

Subsystem: Glyoxylate and dicarboxylate metabolism